Glycerophospholipid metabolism in Fibrobacter succinogenes subsp. succinogenes S85
Subsystem of KBase model GCF_000146505.1, a genome-scale metabolic model of Fibrobacter succinogenes subsp. succinogenes S85. It holds 97 reactions and 13 genes.
The model file names no subsystems; reactions are grouped by the subsystem or pathway that their identifiers have in BiGG, VMH, KEGG or MetaCyc, so a group may be only a fragment of its pathway.

1. Lysophospholipase L1 (2-acylglycerophosphoethanolamine, n-C16:1) (periplasm), EC 3.1.1.5
   H2O + 1-Acyl-sn-glycero-3-phosphoethanolamine hexadec-9-enoyl ⇌ H+ + Glycerophosphoethanolamine + hexadecenoate  (cytosol)
   Genes: FSU_RS10570 and FSU_RS15695

2. Lysophospholipase L2 (2-acylglycerophosphoethanolamine, n-C12:0), EC 3.1.1.5
   H2O + 2-Acyl-sn-glycero-3-phosphoethanolamine dodecanoyl ⇌ H+ + Glycerophosphoethanolamine + ddca  (cytosol)
   Genes: FSU_RS10570 and FSU_RS15695

3. Lysophospholipase L1 (2-acylglycerophosphoethanolamine, n-C18:1) (periplasm), EC 3.1.1.5
   H2O + L-2-Lysophosphatidylethanolamine ⇌ H+ + Glycerophosphoethanolamine + octadecenoate  (cytosol)
   Genes: FSU_RS10570 and FSU_RS15695

4. Lysophospholipase L2 (2-acylglycerophosphoethanolamine, n-C16:0), EC 3.1.1.5
   H2O + 2-Acyl-sn-glycero-3-phosphoethanolamine (n-C16:0) ⇌ H+ + Palmitate + Glycerophosphoethanolamine  (cytosol)
   Genes: FSU_RS10570 and FSU_RS15695

5. Lysophospholipase L1 (2-acylglycerophosphotidate, n-C16:0) (periplasm), EC 3.1.1.5
   H2O + 1-hexadecanoyl-sn-glycerol 3-phosphate ⇌ 2 H+ + Glycerol-3-phosphate + Palmitate  (cytosol)
   Genes: FSU_RS10570 and FSU_RS15695

6. Lysophospholipase L2 (2-acylglycerophosphotidate, n-C12:0), EC 3.1.1.5
   H2O + 2-dodecanoyl-sn-glycerol 3-phosphate ⇌ 2 H+ + Glycerol-3-phosphate + ddca  (cytosol)
   Genes: FSU_RS10570 and FSU_RS15695

7. Lysophospholipase L1 (2-acylglycerophosphotidate, n-C12:0) (periplasm), EC 3.1.1.5
   H2O + 1-dodecanoyl-sn-glycerol 3-phosphate ⇌ H+ + Glycerol-3-phosphate + ddca  (cytosol)
   Genes: FSU_RS10570 and FSU_RS15695

8. Lysophospholipase L2 (2-acylglycerophosphotidate, n-C18:1), EC 3.1.1.5
   H2O + 2-octadec-11-enoyl-sn-glycerol 3-phosphate ⇌ 2 H+ + Glycerol-3-phosphate + octadecenoate  (cytosol)
   Genes: FSU_RS10570 and FSU_RS15695

9. Lysophospholipase L1 (2-acylglycerophosphotidate, n-C18:1) (periplasm), EC 3.1.1.5
   H2O + 1-octadec-11-enoyl-sn-glycerol 3-phosphate ⇌ 2 H+ + Glycerol-3-phosphate + octadecenoate  (cytosol)
   Genes: FSU_RS10570 and FSU_RS15695

10. sn-Glycerol-3-phosphate:NADP+ 2-oxidoreductase, EC 1.1.1.94
   NADP + Glycerol-3-phosphate ⇌ NADPH + H+ + Glycerone-phosphate  (cytosol)
   Genes: FSU_RS13265
   KEGG R00844

11. sn-Glycerol-3-phosphate:NAD+ 2-oxidoreductase, EC 1.1.1.8, 1.1.1.94
   NAD + Glycerol-3-phosphate ⇌ NADH + H+ + Glycerone-phosphate  (cytosol)
   Genes: FSU_RS13265
   KEGG R00842

12. glycerol-3-phosphate acyltransferase (C18:0), EC 2.3.1.15
   H+ + Glycerol-3-phosphate + Octadecanoyl-ACP → ACP + 1-octadecanoyl-sn-glycerol 3-phosphate  (cytosol)
   Genes: FSU_RS13260 and FSU_RS12060

13. Lysophospholipase L1 (2-acylglycerophosphotidate, n-C18:0) (periplasm), EC 3.1.1.5
   H2O + 1-octadecanoyl-sn-glycerol 3-phosphate ⇌ H+ + Glycerol-3-phosphate + ocdca  (cytosol)
   Genes: FSU_RS10570 and FSU_RS15695

14. Phosphatidylglycerol synthase (n-C16:0), EC 2.7.8.5
   Glycerol-3-phosphate + CDP-1,2-dihexadecanoylglycerol ⇌ CMP + Phosphatidylglycerophosphate dihexadecanoyl  (cytosol)
   Genes: FSU_RS13650

15. phosphatidylglycerol phosphate phosphatase (n-C16:0), EC 3.1.3.27
   H2O + Phosphatidylglycerophosphate dihexadecanoyl → Phosphate + H+ + Phosphatidylglycerol dihexadecanoyl  (cytosol)
   Genes: FSU_RS01585

16. Phosphatidylglycerol synthase (n-C18:1), EC 2.7.8.5
   Glycerol-3-phosphate + CDP-1,2-dioctadec-11-enoylglycerol ⇌ CMP + Phosphatidylglycerophosphate dioctadec-11-enoyl  (cytosol)
   Genes: FSU_RS13650

17. phosphatidylglycerol phosphate phosphatase (n-C18:1), EC 3.1.3.27
   H2O + Phosphatidylglycerophosphate dioctadec-11-enoyl → Phosphate + H+ + Phosphatidylglycerol dioctadec-11-enoyl  (cytosol)
   Genes: FSU_RS01585

18. Lysophospholipase L2 (2-acylglycerophosphotidate, n-C18:0), EC 3.1.1.5
   H2O + 2-octadecanoyl-sn-glycerol 3-phosphate ⇌ 2 H+ + Glycerol-3-phosphate + ocdca  (cytosol)
   Genes: FSU_RS10570 and FSU_RS15695

19. Lysophospholipase L2 (2-acylglycerophosphotidate, n-C16:1), EC 3.1.1.5
   H2O + 2-hexadec-9-enoyl-sn-glycerol 3-phosphate ⇌ 2 H+ + Glycerol-3-phosphate + hexadecenoate  (cytosol)
   Genes: FSU_RS10570 and FSU_RS15695

20. glycerol-3-phosphate acyltransferase (C12:0), EC 2.3.1.15
   Glycerol-3-phosphate + Dodecanoyl-ACP → ACP + 1-dodecanoyl-sn-glycerol 3-phosphate  (cytosol)
   Genes: FSU_RS13260 and FSU_RS12060

21. 1-tetradecanoyl-sn-glycerol 3-phosphate O-acyltransferase (n-C12:0), EC 2.3.1.51
   H+ + Dodecanoyl-ACP + 1-dodecanoyl-sn-glycerol 3-phosphate → ACP + 1,2-didodecanoyl-sn-glycerol 3-phosphate  (cytosol)
   Genes: FSU_RS07430

22. CDP-diacylglycerol synthetase (n-C12:0), EC 2.7.7.41
   CTP + 1,2-didodecanoyl-sn-glycerol 3-phosphate ⇌ PPi + H+ + CDP-1,2-didodecanoylglycerol  (cytosol)
   Genes: FSU_RS11170

23. Phosphatidylserine syntase (n-C12:0), EC 2.7.8.8
   L-Serine + CDP-1,2-didodecanoylglycerol → CMP + 2 H+ + phosphatidylserine didodecanoyl  (cytosol)
   Genes: FSU_RS04060

24. Phosphatidylserine decarboxylase (n-C12:0), EC 4.1.1.65
   2 H+ + phosphatidylserine didodecanoyl ⇌ CO2 + phosphatidylethanolamine didodecanoyl  (cytosol)
   Genes: FSU_RS04800

25. Phosphatidylglycerol synthase (n-C12:0), EC 2.7.8.5
   Glycerol-3-phosphate + CDP-1,2-didodecanoylglycerol ⇌ CMP + Phosphatidylglycerophosphate didodecanoyl  (cytosol)
   Genes: FSU_RS13650

26. phosphatidylglycerol phosphate phosphatase (n-C14:0), EC 3.1.3.27
   H2O + Phosphatidylglycerophosphate didodecanoyl → Phosphate + H+ + Phosphatidylglycerol didodecanoyl  (cytosol)
   Genes: FSU_RS01585

27. Phosphatidylglycerol synthase (n-C18:0), EC 2.7.8.5
   Glycerol-3-phosphate + CDP-1,2-dioctadecanoylglycerol ⇌ CMP + Phosphatidylglycerophosphate dioctadecanoyl  (cytosol)
   Genes: FSU_RS13650

28. phosphatidylglycerol phosphate phosphatase (n-C18:0), EC 3.1.3.27
   H2O + Phosphatidylglycerophosphate dioctadecanoyl → Phosphate + H+ + Phosphatidylglycerol dioctadecanoyl  (cytosol)
   Genes: FSU_RS01585

29. Lysophospholipase L2 (2-acylglycerophosphotidate, n-C16:0), EC 3.1.1.5
   H2O + 2-hexadecanoyl-sn-glycerol 3-phosphate ⇌ 2 H+ + Glycerol-3-phosphate + Palmitate  (cytosol)
   Genes: FSU_RS10570 and FSU_RS15695

30. glycerol-3-phosphate acyltransferase (C14:0), EC 2.3.1.15
   Glycerol-3-phosphate + Myristoyl-ACP → ACP + 1-tetradecanoyl-sn-glycerol 3-phosphate  (cytosol)
   Genes: FSU_RS13260 and FSU_RS12060

31. 1-tetradecanoyl-sn-glycerol 3-phosphate O-acyltransferase (n-C14:0), EC 2.3.1.51
   H+ + Myristoyl-ACP + 1-tetradecanoyl-sn-glycerol 3-phosphate → ACP + 1,2-ditetradecanoyl-sn-glycerol 3-phosphate  (cytosol)
   Genes: FSU_RS07430

32. CDP-diacylglycerol synthetase (n-C14:0), EC 2.7.7.41
   CTP + 1,2-ditetradecanoyl-sn-glycerol 3-phosphate ⇌ PPi + H+ + CDP-1,2-ditetradecanoylglycerol  (cytosol)
   Genes: FSU_RS11170

33. Phosphatidylserine syntase (n-C14:0), EC 2.7.8.8
   L-Serine + CDP-1,2-ditetradecanoylglycerol → CMP + 2 H+ + phosphatidylserine ditetradecanoyl  (cytosol)
   Genes: FSU_RS04060

34. Phosphatidylserine decarboxylase (n-C14:0), EC 4.1.1.65
   2 H+ + phosphatidylserine ditetradecanoyl ⇌ CO2 + phosphatidylethanolamine ditetradecanoyl  (cytosol)
   Genes: FSU_RS04800

35. Phosphatidylglycerol synthase (n-C14:0), EC 2.7.8.5
   Glycerol-3-phosphate + CDP-1,2-ditetradecanoylglycerol ⇌ CMP + Phosphatidylglycerophosphate ditetradecanoyl  (cytosol)
   Genes: FSU_RS13650

36. phosphatidylglycerol phosphate phosphatase (n-C14:0), EC 3.1.3.27
   H2O + Phosphatidylglycerophosphate ditetradecanoyl → Phosphate + H+ + Phosphatidylglycerol ditetradecanoyl  (cytosol)
   Genes: FSU_RS01585

37. Lysophospholipase L1 (2-acylglycerophosphotidate, n-C14:0) (periplasm), EC 3.1.1.5
   H2O + 1-tetradecanoyl-sn-glycerol 3-phosphate ⇌ H+ + Glycerol-3-phosphate + Myristic acid  (cytosol)
   Genes: FSU_RS10570 and FSU_RS15695

38. glycerol-3-phosphate acyltransferase (C18:1), EC 2.3.1.15
   2 H+ + Glycerol-3-phosphate + Octadecenoyl-ACP → ACP + 1-octadec-11-enoyl-sn-glycerol 3-phosphate  (cytosol)
   Genes: FSU_RS13260 and FSU_RS12060

39. 1-octadec-7-enoyl-sn-glycerol 3-phosphate O-acyltransferase (n-C18:1), EC 2.3.1.51
   H+ + Octadecenoyl-ACP + 1-octadec-11-enoyl-sn-glycerol 3-phosphate → ACP + 1,2-dioctadec-11-enoyl-sn-glycerol 3-phosphate  (cytosol)
   Genes: FSU_RS07430

40. CDP-diacylglycerol synthetase (n-C18:1), EC 2.7.7.41
   CTP + 1,2-dioctadec-11-enoyl-sn-glycerol 3-phosphate ⇌ PPi + H+ + CDP-1,2-dioctadec-11-enoylglycerol  (cytosol)
   Genes: FSU_RS11170

41. Phosphatidylserine syntase (n-C18:1), EC 2.7.8.8
   L-Serine + CDP-1,2-dioctadec-11-enoylglycerol → CMP + 2 H+ + phosphatidylserine dioctadec-11-enoyl  (cytosol)
   Genes: FSU_RS04060

42. Phosphatidylserine decarboxylase (n-C18:1), EC 4.1.1.65
   2 H+ + phosphatidylserine dioctadec-11-enoyl ⇌ CO2 + phosphatidylethanolamine dioctadec-11-enoyl  (cytosol)
   Genes: FSU_RS04800

43. Phosphatidylglycerol synthase (n-C14:1), EC 2.7.8.5
   Glycerol-3-phosphate + CDP-1,2-ditetradec-7-enoylglycerol ⇌ CMP + Phosphatidylglycerophosphate ditetradec-7-enoyl  (cytosol)
   Genes: FSU_RS13650

44. phosphatidylglycerol phosphate phosphatase (n-C14:1), EC 3.1.3.27
   H2O + Phosphatidylglycerophosphate ditetradec-7-enoyl → Phosphate + H+ + Phosphatidylglycerol ditetradec-7-enoyl  (cytosol)
   Genes: FSU_RS01585

45. CTP:sn-glycerol-3-phosphate cytidylyltransferase, EC 2.7.7.39
   CTP + Glycerol-3-phosphate ⇌ PPi + CDPglycerol  (cytosol)
   Genes: FSU_RS06730
   KEGG R00856

46. Lysophospholipase L2 (2-acylglycerophosphotidate, n-C14:0), EC 3.1.1.5
   H2O + 2-tetradecanoyl-sn-glycerol 3-phosphate ⇌ 2 H+ + Glycerol-3-phosphate + Myristic acid  (cytosol)
   Genes: FSU_RS10570 and FSU_RS15695

47. glycerol-3-phosphate acyltransferase (C14:1), EC 2.3.1.15
   2 H+ + Glycerol-3-phosphate + Tetradecenoyl-ACP → ACP + 1-tetradec-7-enoyl-sn-glycerol 3-phosphate  (cytosol)
   Genes: FSU_RS13260 and FSU_RS12060

48. Lysophospholipase L1 (2-acylglycerophosphotidate, n-C14:1) (periplasm), EC 3.1.1.5
   H2O + 1-tetradec-7-enoyl-sn-glycerol 3-phosphate → 2 H+ + Glycerol-3-phosphate + tetradecenoate  (cytosol)
   Genes: FSU_RS10570 and FSU_RS15695

49. glycerol-3-phosphate acyltransferase (C16:1), EC 2.3.1.15
   2 H+ + Glycerol-3-phosphate + Hexadecenoyl-ACP → ACP + 1-hexadec-9-enoyl-sn-glycerol 3-phosphate  (cytosol)
   Genes: FSU_RS13260 and FSU_RS12060

50. 1-hexadec-7-enoyl-sn-glycerol 3-phosphate O-acyltransferase (n-C16:1), EC 2.3.1.51
   H+ + Hexadecenoyl-ACP + 1-hexadec-9-enoyl-sn-glycerol 3-phosphate → ACP + 1,2-dihexadec-9-enoyl-sn-glycerol 3-phosphate  (cytosol)
   Genes: FSU_RS07430

51. CDP-diacylglycerol synthetase (n-C16:1), EC 2.7.7.41
   CTP + 1,2-dihexadec-9-enoyl-sn-glycerol 3-phosphate ⇌ PPi + H+ + CDP-1,2-dihexadec-9-enoylglycerol  (cytosol)
   Genes: FSU_RS11170

52. Phosphatidylserine syntase (n-C16:1), EC 2.7.8.8
   L-Serine + CDP-1,2-dihexadec-9-enoylglycerol → CMP + 2 H+ + phosphatidylserine dihexadec-9-enoyl  (cytosol)
   Genes: FSU_RS04060

53. Phosphatidylserine decarboxylase (n-C16:1), EC 4.1.1.65
   2 H+ + phosphatidylserine dihexadec-9-enoyl ⇌ CO2 + phosphatidylethanolamine dihexadec-9enoyl  (cytosol)
   Genes: FSU_RS04800

54. Phosphatidylglycerol synthase (n-C16:1), EC 2.7.8.5
   Glycerol-3-phosphate + CDP-1,2-dihexadec-9-enoylglycerol ⇌ CMP + Phosphatidylglycerophosphate dihexadec-9-enoyl  (cytosol)
   Genes: FSU_RS13650

55. phosphatidylglycerol phosphate phosphatase (n-C16:1), EC 3.1.3.27
   H2O + Phosphatidylglycerophosphate dihexadec-9-enoyl → Phosphate + H+ + Phosphatidylglycerol dihexadec-9-enoyl  (cytosol)
   Genes: FSU_RS01585

56. Lysophospholipase L1 (2-acylglycerophosphotidate, n-C16:1) (periplasm), EC 3.1.1.5
   H2O + 1-hexadec-9-enoyl-sn-glycerol 3-phosphate ⇌ 2 H+ + Glycerol-3-phosphate + hexadecenoate  (cytosol)
   Genes: FSU_RS10570 and FSU_RS15695

57. glycerol-3-phosphate acyltransferase (C16:0), EC 2.3.1.15
   2 H+ + Glycerol-3-phosphate + Palmitoyl-ACP → ACP + 1-hexadecanoyl-sn-glycerol 3-phosphate  (cytosol)
   Genes: FSU_RS13260 and FSU_RS12060

58. 1-hexadecanoyl-sn-glycerol 3-phosphate O-acyltransferase (n-C16:0), EC 2.3.1.51
   H+ + Palmitoyl-ACP + 1-hexadecanoyl-sn-glycerol 3-phosphate → ACP + 1,2-dihexadecanoyl-sn-glycerol 3-phosphate  (cytosol)
   Genes: FSU_RS07430

59. CDP-diacylglycerol synthetase (n-C16:0), EC 2.7.7.41
   CTP + 1,2-dihexadecanoyl-sn-glycerol 3-phosphate ⇌ PPi + H+ + CDP-1,2-dihexadecanoylglycerol  (cytosol)
   Genes: FSU_RS11170

60. Phosphatidylserine syntase (n-C16:0), EC 2.7.8.8
   L-Serine + CDP-1,2-dihexadecanoylglycerol → CMP + 2 H+ + phosphatidylserine dihexadecanoyl  (cytosol)
   Genes: FSU_RS04060

61. Phosphatidylserine decarboxylase (n-C16:0), EC 4.1.1.65
   2 H+ + phosphatidylserine dihexadecanoyl ⇌ CO2 + phosphatidylethanolamine dihexadecanoyl  (cytosol)
   Genes: FSU_RS04800

62. Lysophospholipase L1 (2-acylglycerophosphoglycerol, n-C16:1) (periplasm), EC 3.1.1.5
   H2O + 1-Acyl-sn-glycero-3-phosphoglycerol hexadec-9-enoyl ⇌ H+ + Glycerophosphoglycerol + hexadecenoate  (cytosol)
   Genes: FSU_RS10570 and FSU_RS15695

63. Glycerophosphodiester phosphodiesterase (Glycerophosphoglycerol), EC 3.1.4.46
   H2O + Glycerophosphoglycerol → H+ + Glycerol-3-phosphate + Glycerol  (cytosol)
   Genes: FSU_RS06790

64. Lysophospholipase L2 (2-acylglycerophosphoglycerol, n-C12:0), EC 3.1.1.5
   H2O + 2-Acyl-sn-glycero-3-phosphoglycerol dodecanoyl ⇌ H+ + ddca + Glycerophosphoglycerol  (cytosol)
   Genes: FSU_RS10570 and FSU_RS15695

65. Lysophospholipase L1 (2-acylglycerophosphoethanolamine, n-C12:0) (periplasm), EC 3.1.1.5
   H2O + 1-Acyl-sn-glycero-3-phosphoethanolamine dodecanoyl ⇌ H+ + Glycerophosphoethanolamine + ddca  (cytosol)
   Genes: FSU_RS10570 and FSU_RS15695

66. Lysophospholipase L2 (2-acylglycerophosphoethanolamine, n-C18:1), EC 3.1.1.5
   H2O + 2-Acyl-sn-glycero-3-phosphoethanolamine octadec-11-enoyl ⇌ H+ + Glycerophosphoethanolamine + octadecenoate  (cytosol)
   Genes: FSU_RS10570 and FSU_RS15695

67. Lysophospholipase L2 (2-acylglycerophosphoethanolamine, n-C14:0), EC 3.1.1.5
   H2O + 2-Acyl-sn-glycero-3-phosphoethanolamine tetradecanoyl ⇌ H+ + Glycerophosphoethanolamine + Myristic acid  (cytosol)
   Genes: FSU_RS10570 and FSU_RS15695

68. Lysophospholipase L2 (2-acylglycerophosphoethanolamine, n-C18:0), EC 3.1.1.5
   H2O + 2-Acyl-sn-glycero-3-phosphoethanolamine (n-C18:0) ⇌ H+ + Glycerophosphoethanolamine + ocdca  (cytosol)
   Genes: FSU_RS10570 and FSU_RS15695

69. Lysophospholipase L1 (2-acylglycerophosphoethanolamine, n-C14:0) (periplasm), EC 3.1.1.5
   H2O + 1-Acyl-sn-glycero-3-phosphoethanolamine tetradecanoyl ⇌ H+ + Glycerophosphoethanolamine + Myristic acid  (cytosol)
   Genes: FSU_RS10570 and FSU_RS15695

70. sn-Glycero-3-phosphoethanolamine glycerophosphohydrolase, EC 3.1.4.2, 3.1.4.46
   H2O + Glycerophosphoethanolamine → H+ + Glycerol-3-phosphate + Aminoethanol  (cytosol)
   Genes: FSU_RS06790
   KEGG R01470

71. Lysophospholipase L1 (2-acylglycerophosphoethanolamine, n-C16:0) (periplasm), EC 3.1.1.5
   H2O + 1-Acyl-sn-glycero-3-phosphoethanolamine hexadecanoyl ⇌ H+ + Palmitate + Glycerophosphoethanolamine  (cytosol)
   Genes: FSU_RS10570 and FSU_RS15695

72. Lysophospholipase L1 (2-acylglycerophosphoglycerol, n-C16:0) (periplasm), EC 3.1.1.5
   H2O + 1-Acyl-sn-glycero-3-phosphoglycerol hexadecanoyl ⇌ H+ + Palmitate + Glycerophosphoglycerol  (cytosol)
   Genes: FSU_RS10570 and FSU_RS15695

73. Lysophospholipase L2 (2-acylglycerophosphoglycerol, n-C16:0), EC 3.1.1.5
   H2O + 2-Acyl-sn-glycero-3-phosphoglycerol hexadecanoyl ⇌ H+ + Palmitate + Glycerophosphoglycerol  (cytosol)
   Genes: FSU_RS10570 and FSU_RS15695

74. Lysophospholipase L1 (2-acylglycerophosphoglycerol, n-C18:0) (periplasm), EC 3.1.1.5
   H2O + 1-Acyl-sn-glycero-3-phosphoglycerol octadecanoyl ⇌ H+ + ocdca + Glycerophosphoglycerol  (cytosol)
   Genes: FSU_RS10570 and FSU_RS15695

75. Lysophospholipase L2 (2-acylglycerophosphoglycerol, n-C18:0), EC 3.1.1.5
   H2O + 2-Acyl-sn-glycero-3-phosphoglycerol octadecanoyl ⇌ H+ + ocdca + Glycerophosphoglycerol  (cytosol)
   Genes: FSU_RS10570 and FSU_RS15695

76. Lysophospholipase L1 (2-acylglycerophosphoglycerol, n-C14:1) (periplasm), EC 3.1.1.5
   H2O + 1-Acyl-sn-glycero-3-phosphoglycerol tetradec-7-enoyl ⇌ H+ + Glycerophosphoglycerol + tetradecenoate  (cytosol)
   Genes: FSU_RS10570 and FSU_RS15695

77. Lysophospholipase L2 (2-acylglycerophosphoglycerol, n-C14:0), EC 3.1.1.5
   H2O + 2-Acyl-sn-glycero-3-phosphoglycerol tetradecanoyl ⇌ H+ + Glycerophosphoglycerol + Myristic acid  (cytosol)
   Genes: FSU_RS10570 and FSU_RS15695

78. Lysophospholipase L2 (2-acylglycerophosphoglycerol, n-C18:1), EC 3.1.1.5
   H2O + 2-Acyl-sn-glycero-3-phosphoglycerol octadec-11-enoyl ⇌ H+ + Glycerophosphoglycerol + octadecenoate  (cytosol)
   Genes: FSU_RS10570 and FSU_RS15695

79. Lysophospholipase L1 (2-acylglycerophosphoglycerol, n-C12:0) (periplasm), EC 3.1.1.5
   H2O + 1-Acyl-sn-glycero-3-phosphoglycerol dodecanoyl ⇌ H+ + ddca + Glycerophosphoglycerol  (cytosol)
   Genes: FSU_RS10570 and FSU_RS15695

80. Lysophospholipase L1 (2-acylglycerophosphoglycerol, n-C14:0) (periplasm), EC 3.1.1.5
   H2O + 1-Acyl-sn-glycero-3-phosphoglycerol tetradecanoyl ⇌ H+ + Glycerophosphoglycerol + Myristic acid  (cytosol)
   Genes: FSU_RS10570 and FSU_RS15695

81. Lysophospholipase L1 (2-acylglycerophosphoglycerol, n-C18:1) (periplasm), EC 3.1.1.5
   H2O + 1-Acyl-sn-glycero-3-phosphoglycerol octadec-11-enoyl ⇌ H+ + Glycerophosphoglycerol + octadecenoate  (cytosol)
   Genes: FSU_RS10570 and FSU_RS15695

82. Lysophospholipase L2 (2-acylglycerophosphoglycerol, n-C16:1), EC 3.1.1.5
   H2O + 2-Acyl-sn-glycero-3-phosphoglycerol hexadec-9-enoyl ⇌ H+ + Glycerophosphoglycerol + hexadecenoate  (cytosol)
   Genes: FSU_RS10570 and FSU_RS15695

83. Lysophospholipase L2 (2-acylglycerophosphoethanolamine, n-C16:1), EC 3.1.1.5
   H2O + 2-Acyl-sn-glycero-3-phosphoethanolamine hexadec-9-enoyl ⇌ H+ + Glycerophosphoethanolamine + hexadecenoate  (cytosol)
   Genes: FSU_RS10570 and FSU_RS15695

84. Lysophospholipase L1 (2-acylglycerophosphoethanolamine, n-C14:1) (periplasm), EC 3.1.1.5
   H2O + 1-Acyl-sn-glycero-3-phosphoethanolamine tetradec-7-enoyl ⇌ H+ + Glycerophosphoethanolamine + tetradecenoate  (cytosol)
   Genes: FSU_RS10570 and FSU_RS15695

85. 1-tetradec-7-enoyl-sn-glycerol 3-phosphate O-acyltransferase (n-C14:1), EC 2.3.1.51
   H+ + Tetradecenoyl-ACP + 1-tetradec-7-enoyl-sn-glycerol 3-phosphate → ACP + 1,2-ditetradec-7-enoyl-sn-glycerol 3-phosphate  (cytosol)
   Genes: FSU_RS07430

86. CDP-diacylglycerol synthetase (n-C14:1), EC 2.7.7.41
   CTP + 1,2-ditetradec-7-enoyl-sn-glycerol 3-phosphate ⇌ PPi + H+ + CDP-1,2-ditetradec-7-enoylglycerol  (cytosol)
   Genes: FSU_RS11170

87. Phosphatidylserine syntase (n-C14:1), EC 2.7.8.8
   L-Serine + CDP-1,2-ditetradec-7-enoylglycerol → CMP + 2 H+ + phosphatidylserine ditetradec-7-enoyl  (cytosol)
   Genes: FSU_RS04060

88. Phosphatidylserine decarboxylase (n-C14:1), EC 4.1.1.65
   2 H+ + phosphatidylserine ditetradec-7-enoyl ⇌ CO2 + phosphatidylethanolamine ditetradec-7-enoyl  (cytosol)
   Genes: FSU_RS04800

89. 1-octadecanoyl-sn-glycerol 3-phosphate O-acyltransferase (n-C18:0), EC 2.3.1.51
   2 H+ + Octadecanoyl-ACP + 1-octadecanoyl-sn-glycerol 3-phosphate → ACP + 1,2-dioctadecanoyl-sn-glycerol 3-phosphate  (cytosol)
   Genes: FSU_RS07430

90. CDP-diacylglycerol synthetase (n-C18:0), EC 2.7.7.41
   CTP + 1,2-dioctadecanoyl-sn-glycerol 3-phosphate ⇌ PPi + H+ + CDP-1,2-dioctadecanoylglycerol  (cytosol)
   Genes: FSU_RS11170

91. Phosphatidylserine syntase (n-C18:0), EC 2.7.8.8
   L-Serine + CDP-1,2-dioctadecanoylglycerol → CMP + 2 H+ + phosphatidylserine dioctadecanoyl  (cytosol)
   Genes: FSU_RS04060

92. Phosphatidylserine decarboxylase (n-C18:0), EC 4.1.1.65
   2 H+ + phosphatidylserine dioctadecanoyl ⇌ CO2 + phosphatidylethanolamine dioctadecanoyl  (cytosol)
   Genes: FSU_RS04800

93. sn-Glycero-3-phosphocholine glycerophosphohydrolase, EC 3.1.4.2, 3.1.4.46
   H2O + Glycerophosphocholine → H+ + Glycerol-3-phosphate + Choline  (cytosol)
   Genes: FSU_RS06790
   KEGG R01030

94. Lysophospholipase L2 (2-acylglycerophosphoglycerol, n-C14:1), EC 3.1.1.5
   H2O + 2-Acyl-sn-glycero-3-phosphoglycerol tetradec-7-enoyl → H+ + Glycerophosphoglycerol + tetradecenoate  (cytosol)
   Genes: FSU_RS10570 and FSU_RS15695

95. Lysophospholipase L2 (2-acylglycerophosphoethanolamine, n-C14:1), EC 3.1.1.5
   H2O + 2-Acyl-sn-glycero-3-phosphoethanolamine tetradec-7-enoyl → H+ + Glycerophosphoethanolamine + tetradecenoate  (cytosol)
   Genes: FSU_RS10570 and FSU_RS15695

96. Lysophospholipase L1 (2-acylglycerophosphoethanolamine, n-C18:0) (periplasm), EC 3.1.1.5
   H2O + H+ + L-2-Lysophosphatidylethanolamine → Glycerophosphoethanolamine + ocdca  (cytosol)
   Genes: FSU_RS10570 and FSU_RS15695

97. Lysophospholipase L2 (2-acylglycerophosphotidate, n-C14:1), EC 3.1.1.5
   H2O + 2-tetradec-7-enoyl-sn-glycerol 3-phosphate → 2 H+ + Glycerol-3-phosphate + tetradecenoate  (cytosol)
   Genes: FSU_RS10570 and FSU_RS15695

Genes: FSU_RS10570, FSU_RS15695, FSU_RS07430, FSU_RS11170, FSU_RS04060, FSU_RS06790, FSU_RS04800, FSU_RS01585, FSU_RS13265, FSU_RS13260, FSU_RS12060, FSU_RS13650, FSU_RS06730